Model Exported from COBRA Toolbox (emilpaulitz/PCM): Porphyrin metabolism
Organism: an organism or community that the file does not name
7 reactions and 5 genes.

reaction | equation | compartment | EC | gene rule | PMID
R00311_EXP_1: protoheme,NADPH---hemoprotein reductase:oxygen oxidoreductase (alpha-methene-oxidizing, hydroxylating) | 3 O2, oxygen + Heme + 5 H+, proton + 3 [Reduced NADPH---hemoprotein reductase] + 28.605 prot_Q9LQC0 → 3 H2O, water + CO + Biliverdin + 3 [Oxidized NADPH---hemoprotein reductase] + Fe2+ | chloroplast | 1.14.14.18 | At1g58300 | -
R03678: (3Z)-phytochromobilin:ferredoxin oxidoreductase | 4 H+, proton + 2 Reduced ferredoxin + Biliverdin + 0.639659 prot_Q9SR43 → 2 Oxidized ferredoxin + (3Z)-Phytochromobilin | chloroplast | 1.3.7.4 | At3g09150 | -
R00311_EXP_2: protoheme,NADPH---hemoprotein reductase:oxygen oxidoreductase (alpha-methene-oxidizing, hydroxylating) | 3 O2, oxygen + Heme + 5 H+, proton + 3 [Reduced NADPH---hemoprotein reductase] + 28.1545 prot_Q9C9L4 → 3 H2O, water + CO + Biliverdin + 3 [Oxidized NADPH---hemoprotein reductase] + Fe2+ | chloroplast | 1.14.14.18 | At1g69720 | -
R00311_EXP_3: protoheme,NADPH---hemoprotein reductase:oxygen oxidoreductase (alpha-methene-oxidizing, hydroxylating) | 3 O2, oxygen + Heme + 5 H+, proton + 3 [Reduced NADPH---hemoprotein reductase] + 28.3776 prot_O48782 → 3 H2O, water + CO + Biliverdin + 3 [Oxidized NADPH---hemoprotein reductase] + Fe2+ | chloroplast | 1.14.14.18 | At2g26670 | -
R06895: coproporphyrinogen-III:S-adenosyl-L-methionine oxidoreductase(decarboxylating) | Coproporphyrinogen_III + 2 S-Adenosylmethionine + 0.447296 prot_standard → 2 L-Methionine + Protoporphyrinogen_IX + 2 5'-Deoxyadenosine + 2 CO2, carbon dioxide | chloroplast | 1.3.98.3 | - | -
R08921: pheophorbide-a,ferredoxin:oxygen oxidoreductase (biladiene-forming) | O2, oxygen + 2 H+, proton + 2 Reduced ferredoxin + Pheophorbide a + 1.58349 prot_Q9FYC2 → 2 Oxidized ferredoxin + Red chlorophyll catabolite | chloroplast | 1.14.15.17 | At3g44880 | -
R11579: protoheme,reduced ferredoxin:oxygen oxidoreductase (alpha-methene-oxidizing, hydroxylating) | 3 O2, oxygen + Heme + 8 H+, proton + 6 Reduced ferredoxin + 0.447296 prot_standard → 3 H2O, water + 6 Oxidized ferredoxin + CO + Biliverdin + Fe2+ | chloroplast | 1.14.15.20 | - | -